Benzoate degradation in Weissella koreensis (strain KACC 15510)
Subsystem of Path2Models BMID000000140539, a genome-scale metabolic model of Weissella koreensis (strain KACC 15510). It holds 8 reactions and 8 genes.
The model assigns no subsystems; reactions are grouped by the KEGG pathway of their KEGG reaction, so a group may be only a fragment of its pathway. Arrows are two-way because the pipeline did not curate directions.

1. Acetyl-CoA:acetyl-CoA C-acetyltransferase, EC 2.3.1.16, 2.3.1.9
   CoA + acetoacetyl-CoA(4-) <=> 2 acetyl-CoA(4-)  (intracellular)
   Genes: WKK_RS06690

2. R05586, EC 2.3.1.-
   CoA + 3-oxopimeloyl-CoA(5-) <=> acetyl-CoA(4-) + glutaryl-CoA(5-)  (intracellular)
   Genes: WKK_RS00920

3. acetaldehyde:NAD+ oxidoreductase (CoA-acetylating), EC 1.2.1.10
   H(+) + NADH(2-) + acetyl-CoA(4-) <=> CoA + acetaldehyde + NAD(+)  (intracellular)
   Genes: adhE or MetaCyc_GH3T_886_MONOMER

4. 2-Carboxy-2,5-dihydro-5-oxofuran-2-acetate lyase (decyclizing), EC 5.5.1.2
   H(+) + 3-carboxy-cis,cis-muconate(3-) <=> 2-(carboxylatomethyl)-5-oxo-2,5-dihydro-2-furoate(2-)  (intracellular)
   Genes: MetaCyc_GH3T_1261_MONOMER

5. 4-Carboxymuconolactone carboxy-lyase, EC 4.1.1.44
   H(+) + 2-(carboxylatomethyl)-5-oxo-2,5-dihydro-2-furoate(2-) <=> CO(2) + 5-oxo-4,5-dihydro-2-furylacetate  (intracellular)
   Genes: WKK_RS03775 or MetaCyc_GH3T_777_MONOMER

6. 4-carboxymethylbut-3-en-4-olide enol-lactonohydrolase, EC 3.1.1.24
   H2O + 5-oxo-4,5-dihydro-2-furylacetate <=> H(+) + 3-oxoadipate  (intracellular)

7. Protocatechuate:oxygen 3,4-oxidoreductase (decyclizing), EC 1.13.11.3
   2 H(+) + 3-carboxy-cis,cis-muconate(3-) <=> 3,4-dihydroxybenzoate + dioxygen  (intracellular)

8. R03966, EC 5.3.2.-, 5.3.2.6
   (3E)-2-oxohex-3-enedioate <=> (3E)-2-oxohex-3-enedioate  (intracellular)
   Genes: WKK_RS00730

Genes: WKK_RS06690, WKK_RS03775, MetaCyc_GH3T_777_MONOMER, WKK_RS00920, WKK_RS00730, adhE, MetaCyc_GH3T_886_MONOMER, MetaCyc_GH3T_1261_MONOMER